A KEGG organism pathway
Organism: Kocuria palustris (Prokaryotes > Bacteria > Actinomycetota > Kocuria) (part 1 of 2)
The steps and any description are KEGG's general ones. This genome's genes are matched to them by orthology.

Reaction sequence 1:
Step 1: beta-D-Glucose 6-phosphate <=> D-Glucono-1,5-lactone 6-phosphate. beta-D-Glucose 6-phosphate + NADP+ <=> D-Glucono-1,5-lactone 6-phosphate + NADPH + H+ (R02736, EC 1.1.1.363, 1.1.1.49). Catalysed by glucose-6-phosphate 1-dehydrogenase: KPaMU14_06155, KPaMU14_11385. Alternatively: beta-D-Glucose 6-phosphate + NAD+ <=> D-Glucono-1,5-lactone 6-phosphate + NADH + H+ (R10907, EC 1.1.1.363). Catalysed by glucose-6-phosphate 1-dehydrogenase: KPaMU14_06155, KPaMU14_11385.
Step 2: D-Glucono-1,5-lactone 6-phosphate <=> 6-Phospho-D-gluconate. D-Glucono-1,5-lactone 6-phosphate + H2O <=> 6-Phospho-D-gluconate (R02035, EC 3.1.1.31). Catalysed by 6-phosphogluconolactonase: KPaMU14_06145.
Step 3: 6-Phospho-D-gluconate <=> D-Ribulose 5-phosphate. 6-Phospho-D-gluconate + NADP+ <=> D-Ribulose 5-phosphate + CO2 + NADPH + H+ (R01528, EC 1.1.1.44). Catalysed by 6-phosphogluconate dehydrogenase: KPaMU14_04755. Alternatively: 6-Phospho-D-gluconate + NAD+ <=> D-Ribulose 5-phosphate + CO2 + NADH + H+ (R10221, EC 1.1.1.343). Catalysed by 6-phosphogluconate dehydrogenase: KPaMU14_04755.
Step 4: D-Ribulose 5-phosphate <=> D-Xylulose 5-phosphate (R01529, EC 5.1.3.1). Catalysed by ribulose-phosphate 3-epimerase: KPaMU14_06845.
Step 5: From the product of step 3: D-Ribulose 5-phosphate <=> D-Ribose 5-phosphate. D-Ribose 5-phosphate <=> D-Ribulose 5-phosphate (R01056, EC 5.3.1.6). Catalysed by ribose 5-phosphate isomerase B: KPaMU14_00725, KPaMU14_04990.
Step 6: D-Ribose 5-phosphate + D-Xylulose 5-phosphate <=> Sedoheptulose 7-phosphate + D-Glyceraldehyde 3-phosphate. Sedoheptulose 7-phosphate + D-Glyceraldehyde 3-phosphate <=> D-Ribose 5-phosphate + D-Xylulose 5-phosphate (R01641, EC 2.2.1.1). Catalysed by transketolase: KPaMU14_06170.
Step 7: Sedoheptulose 7-phosphate + D-Glyceraldehyde 3-phosphate <=> D-Erythrose 4-phosphate + D-Fructose 6-phosphate (R08575, EC 2.2.1.2). Catalysed by transaldolase: KPaMU14_06165.
Step 8: D-Erythrose 4-phosphate + D-Xylulose 5-phosphate <=> D-Fructose 6-phosphate + D-Glyceraldehyde 3-phosphate. D-Fructose 6-phosphate + D-Glyceraldehyde 3-phosphate <=> D-Erythrose 4-phosphate + D-Xylulose 5-phosphate (R01067, EC 2.2.1.1). Catalysed by transketolase: KPaMU14_06170.
Step 9: D-Fructose 6-phosphate <=> alpha-D-Glucose 6-phosphate. alpha-D-Glucose 6-phosphate <=> D-Fructose 6-phosphate (R13199, EC 5.3.1.9). Catalysed by glucose-6-phosphate isomerase: KPaMU14_06160.
Step 10: alpha-D-Glucose 6-phosphate <=> beta-D-Glucose 6-phosphate (R02739, EC 5.1.3.15, 5.3.1.9). Catalysed by glucose-6-phosphate 1-epimerase: KPaMU14_10685; glucose-6-phosphate isomerase: KPaMU14_06160.

Reaction sequence 2:
Step 1: Benzoate <=> (1R,6S)-1,6-Dihydroxycyclohexa-2,4-diene-1-carboxylate. Benzoate + NADH + H+ + Oxygen <=> (1R,6S)-1,6-Dihydroxycyclohexa-2,4-diene-1-carboxylate + NAD+ (R05621, EC 1.14.12.10). Catalysed by benzoate/toluate 1,2-dioxygenase subunit alpha: KPaMU14_10920; benzoate/toluate 1,2-dioxygenase subunit beta: KPaMU14_10925; benzoate/toluate 1,2-dioxygenase reductase component: KPaMU14_10930.
Step 2: (1R,6S)-1,6-Dihydroxycyclohexa-2,4-diene-1-carboxylate <=> Catechol. (1R,6S)-1,6-Dihydroxycyclohexa-2,4-diene-1-carboxylate + NAD+ <=> Catechol + NADH + CO2 + H+ (R00813, EC 1.3.1.25). Catalysed by dihydroxycyclohexadiene carboxylate dehydrogenase: benD (KPaMU14_10935).
Step 3: New starting compound: Toluate <=> cis-1,2-Dihydroxy-4-methylcyclohexa-3,5-diene-1-carboxylate. Toluate + Oxygen + NADH + H+ <=> cis-1,2-Dihydroxy-4-methylcyclohexa-3,5-diene-1-carboxylate + NAD+ (R05290, EC 1.14.12.-). Catalysed by benzoate/toluate 1,2-dioxygenase subunit alpha: KPaMU14_10920; benzoate/toluate 1,2-dioxygenase subunit beta: KPaMU14_10925; benzoate/toluate 1,2-dioxygenase reductase component: KPaMU14_10930.
Step 4: cis-1,2-Dihydroxy-4-methylcyclohexa-3,5-diene-1-carboxylate <=> 4-Methylcatechol. cis-1,2-Dihydroxy-4-methylcyclohexa-3,5-diene-1-carboxylate + NAD+ <=> 4-Methylcatechol + CO2 + NADH + H+ (R05292, EC 1.3.1.67). Catalysed by dihydroxycyclohexadiene carboxylate dehydrogenase: benD.
Step 5: New starting compound: o-Toluate <=> 1,2-Dihydroxy-6-methylcyclohexa-3,5-dienecarboxylate. o-Toluate + Oxygen + NADH + H+ <=> 1,2-Dihydroxy-6-methylcyclohexa-3,5-dienecarboxylate + NAD+ (R05428, EC 1.14.12.-). Catalysed by benzoate/toluate 1,2-dioxygenase subunit alpha: KPaMU14_10920; benzoate/toluate 1,2-dioxygenase subunit beta: KPaMU14_10925; benzoate/toluate 1,2-dioxygenase reductase component: KPaMU14_10930.
Step 6: 1,2-Dihydroxy-6-methylcyclohexa-3,5-dienecarboxylate <=> 2,3-Dihydroxytoluene. 1,2-Dihydroxy-6-methylcyclohexa-3,5-dienecarboxylate + NAD+ <=> 2,3-Dihydroxytoluene + NADH + CO2 + H+ (R05314, EC 1.3.1.68). Catalysed by dihydroxycyclohexadiene carboxylate dehydrogenase: benD.
Step 7: New starting compound: m-Methylbenzoate <=> 1,6-Dihydroxy-5-methylcyclohexa-2,4-dienecarboxylate. m-Methylbenzoate + NADH + Oxygen + H+ <=> 1,6-Dihydroxy-5-methylcyclohexa-2,4-dienecarboxylate + NAD+ (R05665, EC 1.14.12.-). Catalysed by benzoate/toluate 1,2-dioxygenase subunit alpha: KPaMU14_10920; benzoate/toluate 1,2-dioxygenase subunit beta: KPaMU14_10925; benzoate/toluate 1,2-dioxygenase reductase component: KPaMU14_10930.
Step 8: 1,6-Dihydroxy-5-methylcyclohexa-2,4-dienecarboxylate <=> 2,3-Dihydroxytoluene. 1,6-Dihydroxy-5-methylcyclohexa-2,4-dienecarboxylate + NAD+ <=> 2,3-Dihydroxytoluene + CO2 + NADH + H+ (R05309, EC 1.3.1.-). Catalysed by dihydroxycyclohexadiene carboxylate dehydrogenase: benD.

Reaction sequence 3 (genes listed for only part of it):
Step 1: Oxaloacetate + Propanoyl-CoA <=> 2-Methylcitrate. 2-Methylcitrate + CoA <=> Propanoyl-CoA + Oxaloacetate + H2O (R00931, EC 2.3.3.5). Catalysed by 2-methylcitrate synthase: KPaMU14_07725.
Step 2: 2-Methylcitrate <=> 2-Methyl-trans-aconitate. Reaction R11263. No gene is listed for this step.
Step 3: 2-Methyl-trans-aconitate <=> (Z)-But-2-ene-1,2,3-tricarboxylate. Reaction R11264. No gene is listed for this step.
- Alternative to steps 2-3: 2-Methylcitrate <=> (Z)-But-2-ene-1,2,3-tricarboxylate. 2-Methylcitrate <=> (Z)-But-2-ene-1,2,3-tricarboxylate + H2O (R04424, EC 4.2.1.79). Catalysed by 2-methylcitrate dehydratase: KPaMU14_07715.
Step 4: (Z)-But-2-ene-1,2,3-tricarboxylate <=> (2S,3R)-3-Hydroxybutane-1,2,3-tricarboxylate. (2S,3R)-3-Hydroxybutane-1,2,3-tricarboxylate <=> (Z)-But-2-ene-1,2,3-tricarboxylate + H2O (R04425, EC 4.2.1.99). Catalysed by aconitate hydratase A / 2-methylisocitrate dehydratase: acnA (KPaMU14_06940).
Step 5: (2S,3R)-3-Hydroxybutane-1,2,3-tricarboxylate <=> Succinate. (2S,3R)-3-Hydroxybutane-1,2,3-tricarboxylate <=> Pyruvate + Succinate (R00409, EC 4.1.3.30). Catalysed by methylisocitrate lyase: KPaMU14_07720.
Step 6: Succinate <=> Fumarate. Quinone + Succinate <=> Hydroquinone + Fumarate (R02164, EC 1.3.5.1). Catalysed by succinate dehydrogenase flavoprotein subunit: KPaMU14_02565; succinate dehydrogenase iron-sulfur subunit: KPaMU14_02560, KPaMU14_11340; succinate dehydrogenase cytochrome b subunit: KPaMU14_02575, KPaMU14_11335; succinate dehydrogenase membrane anchor subunit: KPaMU14_02570.
Step 7: Fumarate <=> (S)-Malate. (S)-Malate <=> Fumarate + H2O (R01082, EC 4.2.1.2). Catalysed by fumarate hydratase, class II: aspA (KPaMU14_09455).
Step 8: (S)-Malate <=> Oxaloacetate. (S)-Malate + NAD+ <=> Oxaloacetate + NADH + H+ (R00342, EC 1.1.1.37). Catalysed by malate dehydrogenase: KPaMU14_07045. Alternatively: (S)-Malate + Quinone <=> Oxaloacetate + Hydroquinone (R00361, EC 1.1.5.4). Catalysed by malate dehydrogenase (quinone): KPaMU14_04345.

Reaction sequence 4:
Step 1: D-Ribulose 5-phosphate + Formaldehyde <=> D-arabino-Hex-3-ulose 6-phosphate (R05338, EC 4.1.2.43). Catalysed by 3-hexulose-6-phosphate synthase: KPaMU14_03840.
Step 2: D-arabino-Hex-3-ulose 6-phosphate <=> D-Fructose 6-phosphate (R05339, EC 5.3.1.27). Catalysed by 6-phospho-3-hexuloisomerase: KPaMU14_03845.
Step 3: D-Fructose 6-phosphate <=> D-Fructose 1,6-bisphosphate. ATP + D-Fructose 6-phosphate <=> ADP + D-Fructose 1,6-bisphosphate (R00756, EC 2.7.1.11). Catalysed by ATP-dependent phosphofructokinase / diphosphate-dependent phosphofructokinase: KPaMU14_10065.
Step 4: D-Fructose 1,6-bisphosphate <=> D-Glyceraldehyde 3-phosphate. D-Fructose 1,6-bisphosphate <=> Glycerone phosphate + D-Glyceraldehyde 3-phosphate (R01068, EC 4.1.2.13). Catalysed by fructose-bisphosphate aldolase, class II: KPaMU14_11470.

Reaction sequence 5:
Step 1: Nitrate <=> Nitrite. Nitrite + Acceptor + H2O <=> Nitrate + Reduced acceptor (R00798, EC 1.7.99.-). Catalysed by nitrate reductase / nitrite oxidoreductase, alpha subunit: KPaMU14_01195; nitrate reductase / nitrite oxidoreductase, beta subunit: narY (KPaMU14_01200); nitrate reductase gamma subunit: KPaMU14_01210. Alternatively: Nitrate + Hydroquinone <=> Nitrite + Quinone + H2O (R09497, EC 1.7.5.1). Catalysed by nitrate reductase / nitrite oxidoreductase, alpha subunit: KPaMU14_01195; nitrate reductase / nitrite oxidoreductase, beta subunit: narY; nitrate reductase gamma subunit: KPaMU14_01210.
Step 2: Nitrite <=> Ammonia. Ammonia + 3 NAD+ + 2 H2O <=> Nitrite + 3 NADH + 3 H+ (R00787, EC 1.7.1.15). Catalysed by nitrite reductase (NADH) large subunit: KPaMU14_09165; nitrite reductase (NADH) small subunit: KPaMU14_09160.

Reaction sequence 6:
Step 1: Acetyl-CoA <=> Acetyl phosphate. Acetyl-CoA + Orthophosphate <=> CoA + Acetyl phosphate (R00230, EC 2.3.1.8). Catalysed by phosphate acetyltransferase: KPaMU14_11710.
Step 2: Acetyl phosphate <=> Acetate. ATP + Acetate <=> ADP + Acetyl phosphate (R00315, EC 2.7.2.1). Catalysed by acetate kinase: KPaMU14_11715.

Reaction sequence 7 (genes listed for only part of it):
Step 1: CO2 + D-Ribulose 1,5-bisphosphate <=> 3-Phospho-D-glycerate. Reaction R00024. No gene is listed for this step.
Step 2: 3-Phospho-D-glycerate <=> 3-Phospho-D-glyceroyl phosphate. ATP + 3-Phospho-D-glycerate <=> ADP + 3-Phospho-D-glyceroyl phosphate (R01512, EC 2.7.2.3). Catalysed by phosphoglycerate kinase: pgk (KPaMU14_06130).
Step 3: 3-Phospho-D-glyceroyl phosphate <=> D-Glyceraldehyde 3-phosphate. D-Glyceraldehyde 3-phosphate + Orthophosphate + NAD+ <=> 3-Phospho-D-glyceroyl phosphate + NADH + H+ (R01061, EC 1.2.1.12). Catalysed by glyceraldehyde 3-phosphate dehydrogenase (phosphorylating): KPaMU14_01300, KPaMU14_06125.
Step 4: D-Glyceraldehyde 3-phosphate <=> Glycerone phosphate (R01015, EC 5.3.1.1). Catalysed by triosephosphate isomerase (TIM): KPaMU14_06135.
Step 5: D-Glyceraldehyde 3-phosphate + Glycerone phosphate <=> D-Fructose 1,6-bisphosphate. Reaction R01068 (KPaMU14_11470), as in step 4 of reaction sequence 4.
Step 6: D-Fructose 1,6-bisphosphate <=> D-Fructose 6-phosphate. D-Fructose 1,6-bisphosphate + H2O <=> D-Fructose 6-phosphate + Orthophosphate (R00762, EC 3.1.3.11). Catalysed by fructose-1,6-bisphosphatase II: KPaMU14_09435.
Step 7: D-Fructose 6-phosphate + D-Glyceraldehyde 3-phosphate <=> D-Erythrose 4-phosphate + D-Xylulose 5-phosphate. Reaction R01067 (KPaMU14_06170), as in step 8 of reaction sequence 1.
Step 8: D-Erythrose 4-phosphate + Glycerone phosphate <=> Sedoheptulose 1,7-bisphosphate. Sedoheptulose 1,7-bisphosphate <=> Glycerone phosphate + D-Erythrose 4-phosphate (R01829, EC 4.1.2.13). Catalysed by fructose-bisphosphate aldolase, class II: KPaMU14_11470.
Step 9: From the product of step 7: D-Erythrose 4-phosphate + D-Fructose 6-phosphate <=> Sedoheptulose 7-phosphate + D-Glyceraldehyde 3-phosphate. Reaction R08575 (KPaMU14_06165), as in step 7 of reaction sequence 1.
Step 10: From the product of step 8: Sedoheptulose 1,7-bisphosphate <=> Sedoheptulose 7-phosphate. Reaction R01845. No gene is listed for this step.
Step 11: Sedoheptulose 7-phosphate + D-Glyceraldehyde 3-phosphate <=> D-Ribose 5-phosphate + D-Xylulose 5-phosphate. Reaction R01641 (KPaMU14_06170), as in step 6 of reaction sequence 1.
Step 12: D-Ribose 5-phosphate <=> D-Ribulose 5-phosphate. Reaction R01056 (KPaMU14_00725, KPaMU14_04990), as in step 5 of reaction sequence 1.
Step 13: From the product of step 11: D-Xylulose 5-phosphate <=> D-Ribulose 5-phosphate. Reaction R01529 (KPaMU14_06845), as in step 4 of reaction sequence 1.
Step 14: D-Ribulose 5-phosphate <=> D-Ribulose 1,5-bisphosphate. Reaction R01523. No gene is listed for this step.

Reaction sequence 8 (genes listed for only part of it):
Step 1: Acetyl-CoA <=> Pyruvate. Reaction R01196 or R10866. No gene is listed for this step.
Step 2: Pyruvate <=> Phosphoenolpyruvate. ATP + Pyruvate + H2O <=> AMP + Phosphoenolpyruvate + Orthophosphate (R00199, EC 2.7.9.2). Catalysed by pyruvate, water dikinase: KPaMU14_05370.
Step 3: Phosphoenolpyruvate <=> Oxaloacetate. Reaction R00345. No gene is listed for this step.
- Alternative to steps 2-3: Pyruvate <=> Oxaloacetate. ATP + Pyruvate + HCO3- <=> ADP + Orthophosphate + Oxaloacetate (R00344, EC 6.4.1.1). Catalysed by pyruvate carboxylase: KPaMU14_07645.
Step 4: Oxaloacetate <=> (S)-Malate. Reaction R00342 (KPaMU14_07045), as in step 8 of reaction sequence 3.
Step 5: (S)-Malate <=> Fumarate. Reaction R01082 (aspA), as in step 7 of reaction sequence 3.
Step 6: Fumarate <=> Succinate. Reaction R02164 (KPaMU14_02565, KPaMU14_02560, KPaMU14_11340, KPaMU14_02575, KPaMU14_11335, KPaMU14_02570), as in step 6 of reaction sequence 3.
Step 7: Succinate <=> Succinyl-CoA. ATP + Succinate + CoA <=> ADP + Orthophosphate + Succinyl-CoA (R00405, EC 6.2.1.5). Catalysed by succinyl-CoA synthetase alpha subunit: KPaMU14_02440; succinyl-CoA synthetase beta subunit: KPaMU14_02435.
Step 8: Succinyl-CoA <=> 2-Oxoglutarate. Reaction R01197. No gene is listed for this step.
Step 9: 2-Oxoglutarate <=> Isocitrate. Isocitrate + NADP+ <=> 2-Oxoglutarate + CO2 + NADPH + H+ (R00267, EC 1.1.1.42). Catalysed by isocitrate dehydrogenase: KPaMU14_03300.
Step 10: Isocitrate <=> cis-Aconitate. Isocitrate <=> cis-Aconitate + H2O (R01900, EC 4.2.1.3). Catalysed by aconitate hydratase: acnA.
Step 11: cis-Aconitate <=> Citrate. Citrate <=> cis-Aconitate + H2O (R01325, EC 4.2.1.3). Catalysed by aconitate hydratase: acnA.
Step 12: Citrate <=> (3S)-Citryl-CoA. Reaction R01322. No gene is listed for this step.
Step 13: (3S)-Citryl-CoA <=> Oxaloacetate + Acetyl-CoA. Reaction R00354. No gene is listed for this step.

Reaction sequence 9 (genes listed for only part of it):
Step 1: L-Lysine <=> 5-Aminopentanamide. L-Lysine + Oxygen <=> 5-Aminopentanamide + CO2 + H2O (R00449, EC 1.13.12.2). Catalysed by lysine 2-monooxygenase: KPaMU14_03965.
Step 2: 5-Aminopentanamide <=> 5-Aminopentanoate. Reaction R02273. No gene is listed for this step.
Step 3: 5-Aminopentanoate <=> 5-Oxopentanoate. 5-Aminopentanoate + 2-Oxoglutarate <=> 5-Oxopentanoate + L-Glutamate (R02274, EC 2.6.1.48). Catalysed by 4-aminobutyrate aminotransferase / (S)-3-amino-2-methylpropionate transaminase / 5-aminovalerate transaminase: KPaMU14_03985.
Step 4: 5-Oxopentanoate <=> Glutarate. 5-Oxopentanoate + NAD+ + H2O <=> Glutarate + NADH + H+ (R02401, EC 1.2.1.20). Catalysed by succinate-semialdehyde dehydrogenase / glutarate-semialdehyde dehydrogenase: KPaMU14_00675, KPaMU14_01440, KPaMU14_01455.
Step 5: Glutarate + 2-Oxoglutarate <=> (S)-2-Hydroxyglutarate + Succinate. Reaction R12216. No gene is listed for this step.
Step 6: (S)-2-Hydroxyglutarate <=> 2-Oxoglutarate. Reaction R12217. No gene is listed for this step.
Step 7: From the product of step 4: Glutarate <=> Glutaryl-CoA. Reaction R13035. No gene is listed for this step.
Step 8: Glutaryl-CoA <=> Crotonoyl-CoA. Glutaryl-CoA + Electron-transferring flavoprotein <=> Crotonoyl-CoA + Reduced electron-transferring flavoprotein + CO2 (R02488, EC 1.3.8.6). Catalysed by glutaryl-CoA dehydrogenase: KPaMU14_03255, KPaMU14_03940.
Step 9: Crotonoyl-CoA <=> (S)-3-Hydroxybutanoyl-CoA. (S)-3-Hydroxybutanoyl-CoA <=> Crotonoyl-CoA + H2O (R03026, EC 4.2.1.17). Catalysed by enoyl-CoA hydratase: KPaMU14_03155; 3-hydroxyacyl-CoA dehydrogenase / enoyl-CoA hydratase / 3-hydroxybutyryl-CoA epimerase: KPaMU14_03930.
Step 10: (S)-3-Hydroxybutanoyl-CoA <=> Acetoacetyl-CoA. (S)-3-Hydroxybutanoyl-CoA + NAD+ <=> Acetoacetyl-CoA + NADH + H+ (R01975, EC 1.1.1.35). Catalysed by 3-hydroxyacyl-CoA dehydrogenase / enoyl-CoA hydratase / 3-hydroxybutyryl-CoA epimerase: KPaMU14_03930.
Step 11: Acetoacetyl-CoA <=> Acetyl-CoA. 2 Acetyl-CoA <=> CoA + Acetoacetyl-CoA (R00238, EC 2.3.1.9). Catalysed by acetyl-CoA C-acetyltransferase: KPaMU14_03925, KPaMU14_07495, KPaMU14_08890, KPaMU14_12245.

Reaction sequence 10 (genes listed for only part of it):
Step 1: Sulfate <=> Adenylyl sulfate. ATP + Sulfate <=> Diphosphate + Adenylyl sulfate (R00529, EC 2.7.7.4). Catalysed by sulfate adenylyltransferase subunit 1: KPaMU14_11625; sulfate adenylyltransferase subunit 2: KPaMU14_11630.
Step 2: Adenylyl sulfate <=> 3'-Phosphoadenylyl sulfate. Reaction R00509. No gene is listed for this step.
Step 3: 3'-Phosphoadenylyl sulfate <=> Sulfite. Thioredoxin + 3'-Phosphoadenylyl sulfate <=> Thioredoxin disulfide + Sulfite + Adenosine 3',5'-bisphosphate (R02021, EC 1.8.4.8). Catalysed by phosphoadenosine phosphosulfate reductase: KPaMU14_11635.
Step 4: Sulfite <=> Hydrogen sulfide. Hydrogen sulfide + 6 Oxidized ferredoxin + 3 H2O <=> Sulfite + 6 Reduced ferredoxin + 6 H+ (R00859, EC 1.8.7.1). Catalysed by sulfite reductase (ferredoxin): KPaMU14_11640.

Reaction sequence 11 (genes listed for only part of it):
Step 1: Catechol <=> cis,cis-Muconate. Catechol + Oxygen <=> cis,cis-Muconate (R00817, EC 1.13.11.1). Catalysed by catechol 1,2-dioxygenase: KPaMU14_10915.
Step 2: cis,cis-Muconate <=> (S)-5-Oxo-2,5-dihydrofuran-2-acetate. Reaction R06989. No gene is listed for this step.
Step 3: (S)-5-Oxo-2,5-dihydrofuran-2-acetate <=> 2-Oxo-2,3-dihydrofuran-5-acetate (R06990, EC 5.3.3.4). Catalysed by muconolactone D-isomerase: KPaMU14_06225.
Step 4: 2-Oxo-2,3-dihydrofuran-5-acetate <=> 3-Oxoadipate. 2-Oxo-2,3-dihydrofuran-5-acetate + H2O <=> 3-Oxoadipate (R02991, EC 3.1.1.24). Catalysed by 3-oxoadipate enol-lactonase / 4-carboxymuconolactone decarboxylase: KPaMU14_09965.

Further reactions:
- Acetyl-CoA <=> Malonyl-CoA. ATP + Acetyl-CoA + HCO3- <=> ADP + Orthophosphate + Malonyl-CoA (R00742, EC 6.4.1.2). Catalysed by acetyl-CoA/propionyl-CoA/long-chain acyl-CoA carboxylase, biotin carboxylase, biotin carboxyl carrier protein: KPaMU14_00160, KPaMU14_09005.
- 3-Hydroxypropionyl-CoA <=> Propenoyl-CoA. 3-Hydroxypropionyl-CoA <=> Propenoyl-CoA + H2O (R03045, EC 4.2.1.17). Catalysed by enoyl-CoA hydratase: KPaMU14_03155; 3-hydroxyacyl-CoA dehydrogenase / enoyl-CoA hydratase / 3-hydroxybutyryl-CoA epimerase: KPaMU14_03930.
- Propanoyl-CoA <=> (S)-Methylmalonyl-CoA. ATP + Propanoyl-CoA + HCO3- <=> ADP + Orthophosphate + (S)-Methylmalonyl-CoA (R01859, EC 6.4.1.3). Catalysed by acetyl-CoA/propionyl-CoA/long-chain acyl-CoA carboxylase, biotin carboxylase, biotin carboxyl carrier protein: KPaMU14_00160, KPaMU14_09005; propionyl-CoA/long-chain acyl-CoA carboxylase carboxyl transferase subunit: KPaMU14_08930.
- Oxaloacetate + Acetyl-CoA <=> Citrate. Citrate + CoA <=> Acetyl-CoA + H2O + Oxaloacetate (R00351, EC 2.3.3.1, 2.3.3.5). Catalysed by citrate synthase: KPaMU14_03420; 2-methylcitrate synthase: KPaMU14_07725.
- Isocitrate <=> Oxalosuccinate. Isocitrate + NADP+ <=> Oxalosuccinate + NADPH + H+ (R01899, EC 1.1.1.42). Catalysed by isocitrate dehydrogenase: KPaMU14_03300.
- Oxalosuccinate <=> 2-Oxoglutarate. Oxalosuccinate <=> 2-Oxoglutarate + CO2 (R00268, EC 1.1.1.42). Catalysed by isocitrate dehydrogenase: KPaMU14_03300.
- 2-Oxoglutarate <=> L-Glutamate. L-Glutamate + NADP+ + H2O <=> 2-Oxoglutarate + Ammonia + NADPH + H+ (R00248, EC 1.4.1.13, 1.4.1.4). Catalysed by glutamate dehydrogenase (NADP+): KPaMU14_10380; glutamate synthase (NADPH) large chain: KPaMU14_06000; glutamate synthase (NADPH) small chain: gltD (KPaMU14_06005).
- Glycine <=> L-Serine. 5,10-Methylenetetrahydrofolate + Glycine + H2O <=> Tetrahydrofolate + L-Serine (R00945, EC 2.1.2.1). Catalysed by glycine hydroxymethyltransferase: KPaMU14_02530.
- Hydroxypyruvate <=> D-Glycerate. D-Glycerate + NAD+ <=> Hydroxypyruvate + NADH + H+ (R01388, EC 1.1.1.26). Catalysed by glyoxylate reductase: KPaMU14_11940.
- D-Glycerate <=> 2-Phospho-D-glycerate. D-Glycerate + ATP <=> 2-Phospho-D-glycerate + ADP (R08572, EC 2.7.1.165). Catalysed by glycerate 2-kinase: KPaMU14_00765, KPaMU14_05355.
- 2-Phospho-D-glycerate <=> Phosphoenolpyruvate. 2-Phospho-D-glycerate <=> Phosphoenolpyruvate + H2O (R00658, EC 4.2.1.11). Catalysed by enolase 1/2/3: eno (KPaMU14_02625).
- trans-Cinnamate <=> cis-3-(3-Carboxyethenyl)-3,5-cyclohexadiene-1,2-diol. trans-Cinnamate + Oxygen + NADH + H+ <=> cis-3-(3-Carboxyethenyl)-3,5-cyclohexadiene-1,2-diol + NAD+ (R06783, EC 1.14.12.19). Catalysed by 3-phenylpropionate/trans-cinnamate dioxygenase ferredoxin reductase component: KPaMU14_05385.
- p-Tolualdehyde <=> Toluate. p-Tolualdehyde + NADP+ + H2O <=> Toluate + NADPH + H+ (R05289, EC 1.2.1.28). Catalysed by benzaldehyde dehydrogenase (NAD): KPaMU14_00510.
- 2-Methylbenzaldehyde <=> o-Toluate. 2-Methylbenzaldehyde + NADP+ + H2O <=> o-Toluate + NADPH + H+ (R05663, EC 1.2.1.28). Catalysed by benzaldehyde dehydrogenase (NAD): KPaMU14_00510.
- 3-Methylbenzaldehyde <=> m-Methylbenzoate. 3-Methylbenzaldehyde + NADP+ + H2O <=> m-Methylbenzoate + NADPH + H+ (R05664, EC 1.2.1.28). Catalysed by benzaldehyde dehydrogenase (NAD): KPaMU14_00510.
- 5-Carboxy-2-pentenoyl-CoA <=> (3S)-3-Hydroxyadipyl-CoA. 5-Carboxy-2-pentenoyl-CoA + H2O <=> (3S)-3-Hydroxyadipyl-CoA (R06942, EC 4.2.1.17). Catalysed by enoyl-CoA hydratase: KPaMU14_03155; 3-hydroxyacyl-CoA dehydrogenase / enoyl-CoA hydratase / 3-hydroxybutyryl-CoA epimerase: KPaMU14_03930.
- (3S)-3-Hydroxyadipyl-CoA <=> 3-Oxoadipyl-CoA. (3S)-3-Hydroxyadipyl-CoA + NAD+ <=> 3-Oxoadipyl-CoA + NADH + H+ (R06941, EC 1.1.1.35). Catalysed by 3-hydroxyacyl-CoA dehydrogenase / enoyl-CoA hydratase / 3-hydroxybutyryl-CoA epimerase: KPaMU14_03930.
- Acetate <=> Acetyl-CoA. ATP + Acetate + CoA <=> AMP + Diphosphate + Acetyl-CoA (R00235, EC 6.2.1.1). Catalysed by acetyl-CoA synthetase: KPaMU14_01950, KPaMU14_05175, KPaMU14_10510.
- 10-Formyltetrahydrofolate <=> 5,10-Methenyltetrahydrofolate. 5,10-Methenyltetrahydrofolate + H2O <=> 10-Formyltetrahydrofolate + H+ (R01655, EC 3.5.4.9). Catalysed by methylenetetrahydrofolate dehydrogenase (NADP+) / methenyltetrahydrofolate cyclohydrolase: KPaMU14_02535.
- 5,10-Methenyltetrahydrofolate <=> 5,10-Methylenetetrahydrofolate. 5,10-Methylenetetrahydrofolate + NADP+ <=> 5,10-Methenyltetrahydrofolate + NADPH (R01220, EC 1.5.1.5). Catalysed by methylenetetrahydrofolate dehydrogenase (NADP+) / methenyltetrahydrofolate cyclohydrolase: KPaMU14_02535.
- (2R)-3-Sulfolactate <=> 3-Sulfopyruvate. (2R)-3-Sulfolactate + NAD+ <=> 3-Sulfopyruvate + NADH + H+ (R07136, EC 1.1.1.37). Catalysed by malate dehydrogenase: KPaMU14_07045.
- L-Aspartate <=> 4-Phospho-L-aspartate. ATP + L-Aspartate <=> ADP + 4-Phospho-L-aspartate (R00480, EC 2.7.2.4). Catalysed by aspartate kinase: KPaMU14_11270.
- 4-Phospho-L-aspartate <=> L-Aspartate 4-semialdehyde. L-Aspartate 4-semialdehyde + Orthophosphate + NADP+ <=> 4-Phospho-L-aspartate + NADPH + H+ (R02291, EC 1.2.1.11). Catalysed by aspartate-semialdehyde dehydrogenase: KPaMU14_10115.
- 5-Carboxymethyl-2-hydroxymuconate <=> 5-Carboxy-2-oxohept-3-enedioate (R04379, EC 5.3.3.10). Catalysed by 5-carboxymethyl-2-hydroxymuconate isomerase: KPaMU14_00270.
- Ectoine <=> N(alpha)-Acetyl-L-2,4-diaminobutyrate. Ectoine + H2O <=> N(alpha)-Acetyl-L-2,4-diaminobutyrate (R09800, EC 3.5.4.44). Catalysed by ectoine hydrolase: KPaMU14_00695.
- Benzaldehyde <=> Benzoate. Benzaldehyde + NAD+ + H2O <=> Benzoate + NADH + H+ (R01419, EC 1.2.1.28). Catalysed by benzaldehyde dehydrogenase (NAD): KPaMU14_00510.
- Acetaldehyde <=> Acetate. Acetaldehyde + NAD+ + H2O <=> Acetate + NADH + H+ (R00710, EC 1.2.1.3). Catalysed by aldehyde dehydrogenase (NAD+): KPaMU14_05335, KPaMU14_05395.
- Acetaldehyde <=> Acetate. Acetaldehyde + NADP+ + H2O <=> Acetate + NADPH + H+ (R00711, EC 1.2.1.-). Catalysed by aldehyde dehydrogenase: KPaMU14_08950.
- Glycolate <=> Glyoxylate. Glycolate + Oxygen <=> Glyoxylate + Hydrogen peroxide (R00475, EC 1.1.3.15). Catalysed by glycolate dehydrogenase FAD-linked subunit: KPaMU14_05510.
- Glycolate <=> Glyoxylate. Glycolate + Acceptor <=> Glyoxylate + Reduced acceptor (R00476, EC 1.1.99.14). Catalysed by glycolate dehydrogenase FAD-linked subunit: KPaMU14_05510.
- Glycolate <=> Glyoxylate. Glycolate + NAD+ <=> Glyoxylate + NADH + H+ (R00717, EC 1.1.1.26). Catalysed by glyoxylate reductase: KPaMU14_11940.
- Pyruvate <=> Phosphoenolpyruvate. ATP + Pyruvate <=> ADP + Phosphoenolpyruvate (R00200, EC 2.7.1.40). Catalysed by pyruvate kinase: KPaMU14_06010.
- Pyruvate <=> Acetyl-CoA. Pyruvate + CoA + NAD+ <=> Acetyl-CoA + CO2 + NADH + H+ (R00209, EC 1.2.1.104). Catalysed by pyruvate dehydrogenase E1 component: KPaMU14_04725; dihydrolipoyl dehydrogenase: KPaMU14_07100; pyruvate dehydrogenase E2 component (dihydrolipoyllysine-residue acetyltransferase): KPaMU14_07105.
- Succinate semialdehyde <=> Succinate. Succinate semialdehyde + NAD+ + H2O <=> Succinate + NADH + H+ (R00713, EC 1.2.1.16). Catalysed by succinate-semialdehyde dehydrogenase / glutarate-semialdehyde dehydrogenase: KPaMU14_00675, KPaMU14_01440, KPaMU14_01455.
- Succinate semialdehyde <=> Succinate. Succinate semialdehyde + NADP+ + H2O <=> Succinate + NADPH + H+ (R00714, EC 1.2.1.16, 1.2.1.79). Catalysed by succinate-semialdehyde dehydrogenase / glutarate-semialdehyde dehydrogenase: KPaMU14_00675, KPaMU14_01440, KPaMU14_01455.
- 4-Methylcatechol <=> 3-Methyl-cis,cis-hexadienedioate. 4-Methylcatechol + Oxygen <=> 3-Methyl-cis,cis-hexadienedioate (R05299, EC 1.13.11.1). Catalysed by catechol 1,2-dioxygenase: KPaMU14_10915.
- Oxaloacetate <=> Phosphoenolpyruvate. GTP + Oxaloacetate <=> GDP + Phosphoenolpyruvate + CO2 (R00431, EC 4.1.1.32). Catalysed by phosphoenolpyruvate carboxykinase (GTP): KPaMU14_11075.
- Oxaloacetate <=> Phosphoenolpyruvate. ITP + Oxaloacetate <=> IDP + Phosphoenolpyruvate + CO2 (R00726, EC 4.1.1.32). Catalysed by phosphoenolpyruvate carboxykinase (GTP): KPaMU14_11075.

The pathway described above: Microbial metabolism in diverse environments - Kocuria palustris
KEGG pathway kpl01120
Class: Pathway map
